Phosphatidylethanolamine Biosynthesis PE(16:1(9Z)/20:0) (SMP0015183, PW016055)

Organism: Homo sapiens
Category: Metabolite Pathway / Metabolic

Summary
Phosphatidylethanolamines (PE) are a class of phospholipids that incorporate a phosphoric acid headgroup into a diacylglycerol backbone. They are the second most abundant phospholipid in eukaryotic cell membranes, and contrary to phosphatidylcholine, it is concentrated with phosphatidylserine in the cell membrane's inner leaflet. In Homo sapiens, there exist two phosphatidylethanolamine biosynthesis pathways. In the visualization, all enzymes that are dark green in colour are membrane-localized. The first pathway synthesizes phosphatidylethanolamine from ethanolamine via the Kennedy pathway. First, the cytosol-localized enzyme choline/ethanolamine kinase catalyzes the conversion of choline into phosphocholine. Second, choline-phosphate cytidylyltransferase, localized to the endoplasmic reticulum membrane, catalyzes the conversion of phosphocholine to CDP-choline. Last, choline/ethanolaminephosphotransferase catalyzes phosphatidylcholine biosynthesis from CDP-choline. It requires either magnesium or manganese ions as cofactors. Phosphatidylethanolamine is also synthesized from phosphatidylserine at the mitochondrial inner membrane by phosphatidylserine decarboxylase. Phosphatidylserine, itself, is synthesized using a base-exchange reaction with phosphatidylcholine. This reaction is catalyzed by phosphatidylserine synthase which is located in the endoplasmic reticulum membrane.

Proteins
Phosphatidylserine synthase 1 (PTDSS1, P48651); Phosphatidylserine decarboxylase proenzyme (PISD, Q9UG56); Ethanolamine-phosphate cytidylyltransferase (PCYT2, Q99447); Choline/ethanolaminephosphotransferase 1 (CEPT1, Q9Y6K0); Choline kinase alpha (CHKA, P35790)

Metabolites
Adenosine diphosphate; Adenosine triphosphate; CDP-Ethanolamine; Carbon dioxide; Choline; Cytidine monophosphate; Cytidine triphosphate; DG(16:1(9Z)/20:0/0:0); Ethanolamine; Hydrogen Ion; L-Serine; O-Phosphoethanolamine; PC(16:1(9Z)/20:0); PE(16:1(9Z)/20:0); PS(16:1(9Z)/20:0); Pyrophosphate

Reactions and transport
1. PC(16:1(9Z)/20:0) + L-Serine => Choline + PS(16:1(9Z)/20:0); catalysed by Phosphatidylserine synthase 1 (PTDSS1); EC 2.7.8.-
2. PS(16:1(9Z)/20:0) => PE(16:1(9Z)/20:0) + Carbon dioxide; catalysed by Phosphatidylserine decarboxylase proenzyme (PISD)
3. Ethanolamine + Adenosine triphosphate => Adenosine diphosphate + Hydrogen Ion + O-Phosphoethanolamine; catalysed by Choline kinase alpha (CHKA); EC 2.7.1.82
4. Cytidine triphosphate + O-Phosphoethanolamine => CDP-Ethanolamine + Pyrophosphate; catalysed by Ethanolamine-phosphate cytidylyltransferase (PCYT2); EC 2.7.7.14
5. CDP-Ethanolamine + DG(16:1(9Z)/20:0/0:0) => Cytidine monophosphate + PE(16:1(9Z)/20:0); catalysed by Choline/ethanolaminephosphotransferase 1 (CEPT1)

Linked pathways
Phosphatidylcholine Biosynthesis via PC(16:1(9Z)/20:0)

References
PMID 22791820, PMID 10893425, PMID 19915674, PMID 1618328, PMID 16554811, PMID 15489334, PMID 9083101, PMID 14702039